Genome-scale model of Yarrowia lipolytica W29 (yhong075-sketch/iyali26_gem): Fatty acid biosynthesis
Organism: Yarrowia lipolytica
17 reactions and 9 genes.

1. acetyl-Coa carboxylase, EC 6.4.1.2
   ATP + acetyl-CoA + bicarbonate + H+_p+1 => phosphate + ADP + malonyl-CoA  (mitochondria)
   Genes: YALI1_C15991g

2. malonyl-CoA-ACP transacylase, EC 2.3.1.39
   ACP1 + malonyl-CoA <=> coenzyme A + carboxyacetyl-ACP  (mitochondria)
   Genes: YALI1_E22262g

3. B-ketoacyl-ACP synthase (acetoacetyl-ACP)
   acetyl-ACP + carboxyacetyl-ACP => carbon dioxide + ACP1 + acetoacetyl-ACP  (mitochondria)
   Genes: YALI1_F38317g and YALI1_D18037g

4. 3-oxoacyl-ACP reductase (3-hydroxybutanoyl-ACP)
   H+_p+1 + NADPH + acetoacetyl-ACP => NADP(+)_C21H28N7O17P3 + 3-hydroxybutanoyl-ACP  (mitochondria)
   Genes: YALI1_F37498g

5. 3-hydroxyacyl-thioester dehydratase (trans-but-2-enoyl-ACP)
   3-hydroxybutanoyl-ACP <=> H2O + trans-but-2-enoyl-ACP  (mitochondria)
   Genes: COBRAProtein75

6. enoyl-ACP reductase (butanoyl-ACP), EC 1.3.1.104
   H+_p+1 + NADPH + trans-but-2-enoyl-ACP => NADP(+)_C21H28N7O17P3 + butanoyl-ACP  (mitochondria)
   Genes: COBRAProtein76

7. B-ketoacyl-ACP synthase (3-oxo-hexanoyl-ACP)
   carboxyacetyl-ACP + butanoyl-ACP => carbon dioxide + ACP1 + 3-oxo-hexanoyl-ACP  (mitochondria)
   Genes: YALI1_F38317g and YALI1_D18037g

8. 3-oxoacyl-ACP reductase (3-hydroxyhexanoyl-ACP)
   H+_p+1 + NADPH + 3-oxo-hexanoyl-ACP => NADP(+)_C21H28N7O17P3 + 3-hydroxyhexanoyl-ACP  (mitochondria)
   Genes: YALI1_F37498g

9. 3-hydroxyacyl-thioester dehydratase (trans-hex-2-enoyl-ACP)
   3-hydroxyhexanoyl-ACP <=> H2O + trans-hex-2-enoyl-ACP  (mitochondria)
   Genes: COBRAProtein75

10. enoyl-ACP reductase (hexanoyl-ACP), EC 1.3.1.104
   H+_p+1 + NADPH + trans-hex-2-enoyl-ACP => NADP(+)_C21H28N7O17P3 + hexanoyl-ACP  (mitochondria)
   Genes: COBRAProtein76

11. B-ketoacyl-ACP synthase (3-oxo-octanoyl-ACP)
   carboxyacetyl-ACP + hexanoyl-ACP => carbon dioxide + ACP1 + 3-oxo-octanoyl-ACP  (mitochondria)
   Genes: YALI1_F38317g and YALI1_D18037g

12. 3-oxoacyl-ACP reductase (3-hydroxyoctanoyl-ACP)
   H+_p+1 + NADPH + 3-oxo-octanoyl-ACP => NADP(+)_C21H28N7O17P3 + 3-hydroxyoctanoyl-ACP  (mitochondria)
   Genes: YALI1_F37498g

13. 3-hydroxyacyl-thioester dehydratase (trans-oct-2-enoyl-ACP)
   3-hydroxyoctanoyl-ACP <=> H2O + trans-oct-2-enoyl-ACP  (mitochondria)
   Genes: COBRAProtein75

14. enoyl-ACP reductase (octanoyl-ACP), EC 1.3.1.104
   H+_p+1 + NADPH + trans-oct-2-enoyl-ACP => NADP(+)_C21H28N7O17P3 + octanoyl-ACP  (mitochondria)
   Genes: COBRAProtein76

15. acetyl-CoA ACP transacylase, EC 2.3.1.38, 1.3.1.104, 2.3.1.39
   acetyl-CoA + ACP1 <=> coenzyme A + acetyl-ACP  (mitochondria)
   Genes: (YALI1_F38317g and COBRAProtein75 and COBRAProtein76 and YALI1_D18037g) or (YALI1_D32594g and YALI1_F37498g and YALI1_E22262g)

16. acetyl-CoA carboxylase, EC 6.4.1.2
   acetyl-CoA + ATP + bicarbonate + H+_p+1 => phosphate + ADP + malonyl-CoA  (cytoplasm)
   Genes: YALI1_C15991g and YALI1_E35955g

17. Acetyl-CoA:malonate CoA-transferase, EC 2.8.3.3
   acetyl-CoA + malonate + 2 H+_p+1 <=> acetate + malonyl-CoA  (cytoplasm)

Genes: YALI1_F38317g, COBRAProtein75, COBRAProtein76, YALI1_D18037g, YALI1_D32594g, YALI1_F37498g, YALI1_E22262g, YALI1_C15991g, YALI1_E35955g